Valine, leucine, and isoleucine metabolism in an organism or community that the file does not name
Subsystem of NP_bin_56_pep (JianfengLiu1/Biohydrogen_GEMs_iMeta), a genome-scale metabolic model of an organism or community that the file does not name. It holds 14 reactions and 10 genes.
The model file names no subsystems; reactions are grouped by the subsystem or pathway that their identifiers have in BiGG, VMH, KEGG or MetaCyc, so a group may be only a fragment of its pathway.

1. 2-aceto-2-hydroxybutanoate synthase, EC 2.2.1.6
   2-Oxobutanoate + H+ + Pyruvate → (S)-2-Aceto-2-hydroxybutanoate + CO2  (cytosol)
   Genes: NP_bin_56_GM000188 or NP_bin_56_GM001051 or NP_bin_56_GM001052 or (NP_bin_56_GM000188 and NP_bin_56_GM001051) or (NP_bin_56_GM001051 and NP_bin_56_GM001052)
   Rhea 27654, 27655; KEGG R08648; MetaNetX MNXR95260

2. Ketol-acid reductoisomerase (2-Acetolactate), EC 1.1.1.86
   (S)-2-Aceto-2-hydroxybutanoate + H+ + NADPH ⇌ (R)-2,3-Dihydroxy-3-methylpentanoate + NADP+  (cytosol)
   Genes: NP_bin_56_GM001053
   Rhea 13493, 13494; MetaNetX MNXR100902

3. Dihydroxy-acid dehydratase (2,3-dihydroxy-3-methylpentanoate), EC 4.2.1.9
   (R)-2,3-Dihydroxy-3-methylpentanoate → (S)-3-Methyl-2-oxopentanoate + H2O  (cytosol)
   Rhea 27694, 27695; KEGG R05070; MetaNetX MNXR97359

4. Isoleucine transaminase, EC 2.6.1.42
   2-Oxoglutarate + L-Isoleucine ⇌ (S)-3-Methyl-2-oxopentanoate + L-Glutamate  (cytosol)
   Genes: NP_bin_56_GM001804
   Rhea 24801, 24802; KEGG R02199; MetaNetX MNXR96228

5. Leucine transaminase, EC 2.6.1.42, 2.6.1.6, 2.6.1.67
   2-Oxoglutarate + L-Leucine ⇌ 4-Methyl-2-oxopentanoate + L-Glutamate  (cytosol)
   Genes: NP_bin_56_GM001804
   Rhea 18321, 18322; KEGG R01090; MetaNetX MNXR96229

6. Valine transaminase, EC 2.6.1.42, 2.6.1.6
   2-Oxoglutarate + L-Valine ⇌ 3-Methyl-2-oxobutanoate + L-Glutamate  (cytosol)
   Genes: NP_bin_56_GM001804
   Rhea 24813, 24814; KEGG R01214; MetaNetX MNXR96230

7. 2-isopropylmalate synthase, EC 2.3.3.13
   3-Methyl-2-oxobutanoate + Acetyl-CoA + H2O → 3-Carboxy-3-hydroxy-4-methylpentanoate + CoA + H+  (cytosol)
   Rhea 21524, 21525; KEGG R01213; MetaNetX MNXR100879

8. 2-isopropylmalate hydratase, EC 4.2.1.33
   2-Isopropylmaleate + H2O ⇌ 3-Carboxy-3-hydroxy-4-methylpentanoate  (cytosol)
   Genes: NP_bin_56_GM000683 or (NP_bin_56_GM000683 and NP_bin_56_GM000684)
   Rhea 16293, 16294; KEGG R03968; MetaNetX MNXR100826

9. Acetolactate synthase, EC 2.2.1.6
   H+ + 2 Pyruvate → (S)-2-Acetolactate + CO2  (cytosol)
   Genes: NP_bin_56_GM000188 or NP_bin_56_GM001051 or NP_bin_56_GM001052 or (NP_bin_56_GM000188 and NP_bin_56_GM001051) or (NP_bin_56_GM001051 and NP_bin_56_GM001052)
   Rhea 25249, 25250; KEGG R00226; MetaNetX MNXR95271

10. Ketol-acid reductoisomerase (2,3-dihydroxy-3-methylbutanoate), EC 1.1.1.383, 1.1.1.86
   (R)-2,3-Dihydroxy-3-methylbutanoate + NADP+ ⇌ (S)-2-Acetolactate + H+ + NADPH  (cytosol)
   Genes: NP_bin_56_GM001053
   Rhea 22068, 22069; KEGG R04439; MetaNetX MNXR97523

11. 3-isopropylmalate dehydrogenase, EC 1.1.1.85
   3-Carboxy-2-hydroxy-4-methylpentanoate + NAD+ → 3-Carboxy-4-methyl-2-oxopentanoate + H+ + NADH  (cytosol)
   Genes: NP_bin_56_GM000201 or NP_bin_56_GM000682 or NP_bin_56_GM001159
   Rhea 10892, 10893; KEGG R04426; MetaNetX MNXR100878

12. 2-Oxo-4-methyl-3-carboxypentanoate decarboxylation, EC 1.1.1.85
   3-Carboxy-4-methyl-2-oxopentanoate + H+ → 4-Methyl-2-oxopentanoate + CO2  (cytosol)
   Genes: NP_bin_56_GM000201 or NP_bin_56_GM000682 (can also be spontaneous)
   Rhea 25078, 25079; KEGG R01652; MetaNetX MNXR102180

13. 3-isopropylmalate dehydratase, EC 4.2.1.33
   3-Carboxy-2-hydroxy-4-methylpentanoate ⇌ 2-Isopropylmaleate + H2O  (cytosol)
   Genes: NP_bin_56_GM000683 or (NP_bin_56_GM000683 and NP_bin_56_GM000684)
   Rhea 10676, 10677; KEGG R04001; MetaNetX MNXR100827

14. Dihydroxy-acid dehydratase (2,3-dihydroxy-3-methylbutanoate), EC 4.2.1.9
   (R)-2,3-Dihydroxy-3-methylbutanoate → 3-Methyl-2-oxobutanoate + H2O  (cytosol)
   Rhea http://identifiers.org/rhea/24809,http://identifiers.org/rhea/24810,http://identifiers.org/rhea/24811,http://identifiers.org/rhea/24812

Genes: NP_bin_56_GM000188, NP_bin_56_GM001051, NP_bin_56_GM001052, NP_bin_56_GM001804, NP_bin_56_GM000201, NP_bin_56_GM000682, NP_bin_56_GM001159, NP_bin_56_GM000683, NP_bin_56_GM000684, NP_bin_56_GM001053